One subsystem of 698958.3 (emmamglass/bacterialvaginosis_interactions), a genome-scale metabolic model of Gardnerella pickettii 00703Bmash: 14 reactions and 9 genes.
The model file names no subsystems; reactions are grouped by the subsystem or pathway that their identifiers have in BiGG, VMH, KEGG or MetaCyc, so a group may be only a fragment of its pathway.
Gene identifiers with a prefix, such as lpil:LIP_0154, appear to be sequence matches in KEGG and can belong to other species.

- 5-Formyltetrahydrofolate + ATP => ADP + Phosphate + 5-10-Methenyltetrahydrofolate in the cytosol. 5-Formyltetrahydrofolate Cyclo-Ligase (EC 6.3.3.2), encoded by lpil:LIP_0154.
- N-Formyl-GAR + 2 H+ + Tetrahydrofolate <=> 5-10-Methenyltetrahydrofolate + GAR + H2O in the cytosol. N2-Formyl-N1-(5-phospho-D-ribosyl)glycinamide formyltransferase (EC 2.1.2.2), encoded by gvg:HMPREF0421_20872.
- H+ + 10-Formyltetrahydrofolate <=> H2O + 5-10-Methenyltetrahydrofolate in the cytosol. Methenyltetrahydrofolate Cyclohydrolase (EC 3.5.4.9), encoded by gvg:HMPREF0421_20985.
- NADPH + 5-10-Methenyltetrahydrofolate <=> 5-10-Methylenetetrahydrofolate + NADP in the cytosol. Methylenetetrahydrofolate Dehydrogenase (Nadp+) (EC 1.5.1.5), encoded by gvg:HMPREF0421_20985.
- NADH + H+ + 5-10-Methylenetetrahydrofolate <=> NAD + 5-Methyltetrahydrofolate in the cytosol. 5-Methyltetrahydrofolate:Nad+ Oxidoreductase (EC 1.5.1.20), encoded by gvh:HMPREF9231_0818.
- NADPH + H+ + 5-10-Methylenetetrahydrofolate <=> NADP + 5-Methyltetrahydrofolate in the cytosol. 5,10-methylenetetrahydrofolate reductase (FADH)-(NADP) (EC 1.5.1.20), encoded by gvh:HMPREF9231_0818.
- ATP + Formate + Tetrahydrofolate <=> ADP + Phosphate + 10-Formyltetrahydrofolate in the cytosol. Formate--Tetrahydrofolate Ligase (EC 6.3.4.3), encoded by gvg:HMPREF0421_20275.
- L-Methionyl-tRNA + 10-Formyltetrahydrofolate <=> N-Formylmethionyl-tRNA + H+ + Tetrahydrofolate in the cytosol. 10-Formyltetrahydrofolate:L-methionyl-tRNA N-formyltransferase (EC 2.1.2.9), encoded by tmr:Tmar_0918 or gvg:HMPREF0421_20794 or eat:EAT1b_2867.
- Folate + 2 NADPH + 2 H+ <=> 2 NADP + Tetrahydrofolate in the cytosol. 5,6,7,8-Tetrahydrofolate:Nadp+ Oxidoreductase (EC 1.5.1.3), encoded by gvg:HMPREF0421_20548.
- NADP + Tetrahydrofolate <=> NADPH + H+ + Dihydrofolate in the cytosol. 5,6,7,8-tetrahydrofolate:NADP+ oxidoreductase (EC 1.5.1.3), encoded by gvg:HMPREF0421_20548.
- NAD + Dihydrofolate <=> NADH + H+ + Folate in the cytosol. Dihydrofolate:NAD+ oxidoreductase (EC 1.5.1.3), encoded by gvg:HMPREF0421_20548.
- 2 NAD + Tetrahydrofolate <=> 2 NADH + 2 H+ + Folate in the cytosol. 5,6,7,8-Tetrahydrofolate:NAD+ oxidoreductase (EC 1.5.1.3), encoded by gvg:HMPREF0421_20548.
- NADP + Dihydrofolate <=> NADPH + H+ + Folate in the cytosol. Dihydrofolate:NADP+ oxidoreductase (EC 1.5.1.3), encoded by gvg:HMPREF0421_20548.
- NADH + H+ + Dihydrofolate <=> NAD + Tetrahydrofolate in the cytosol. 5,6,7,8-Tetrahydrofolate:NAD+ oxidoreductase (EC 1.5.1.3), encoded by gvg:HMPREF0421_20548.

Subsystem: One carbon pool by folate